One subsystem of AGORA2 Streptococcus pneumoniae GA47628, a genome-scale metabolic model of Streptococcus pneumoniae GA47628, version 2.01: 11 reactions and 9 genes.

1. NAD Kinase, EC 2.7.1.23
   ATP + NAD+ → ADP + H+ + NADP+  (cytosol)
   Genes: CN60_RS08420

2. NAD kinase (dTTP), EC 2.7.1.23
   dTTP + NAD+ → dTDP + H+ + NADP+  (cytosol)
   Genes: CN60_RS08420

3. Nicotinate-Nucleotide Diphosphorylase (Carboxylating), EC 2.4.2.19
   2 H+ + 5-Phospho-alpha-D-ribose 1-diphosphate + quinolinate(2-) → CO2 + Nicotinate D-ribonucleotide + Diphosphate  (cytosol)
   Genes: 760843.3.1917.peg

4. Nicotinate-Nucleotide Adenylyltransferase, EC 2.7.7.1, 2.7.7.18
   ATP + H+ + Nicotinate D-ribonucleotide → Deamino-NAD+ + Diphosphate  (cytosol)
   Genes: 760843.3.1639_4.peg

5. NAD synthase (nh3), EC 6.3.1.5, 6.3.5.1
   ATP + Deamino-NAD+ + Ammonium → AMP + H+ + NAD+ + Diphosphate  (cytosol)
   Genes: 760843.3.1314.peg

6. Nicotinate-nucleotide dimethylbenzimidazole phosphoribosyltransferase, EC 2.4.2.21
   5,6-Dimethylbenzimidazole + Nicotinate D-ribonucleotide → N1-(5-Phospho-alpha-D-ribosyl)-5,6-dimethylbenzimidazole + H+ + Nicotinate  (cytosol)

7. NAPRTase, EC 2.4.2.11
   H+ + Nicotinate + 5-Phospho-alpha-D-ribose 1-diphosphate → Nicotinate D-ribonucleotide + Diphosphate  (cytosol)
   Genes: CN60_RS09515

8. nucleotide phosphatase, EC 2.4.2.1
   H+ + Nicotinate + alpha-D-Ribose 1-phosphate ⇌ Nicotinate D-ribonucleoside + phosphate  (cytosol)
   Genes: CN60_RS07005 or CN60_RS07025

9. NADH peroxidase
   Hydrogen peroxide + H+ + NADH → 2 H2O + NAD+  (cytosol)
   Genes: CN60_RS09735

10. Purine-Nucleoside Phosphorylase, EC 2.4.2.-, 2.4.2.1
   phosphate + N-Ribosylnicotinamide ⇌ H+ + Nicotinamide + alpha-D-Ribose 1-phosphate  (cytosol)
   Genes: (CN60_RS07005 or CN60_RS07025) or CN60_RS07005

11. nicotinamidase, EC 3.5.1.19
   H2O + Nicotinamide → Nicotinate + Ammonium  (cytosol)
   Genes: CN60_RS10280

Genes: CN60_RS08420, 760843.3.1314.peg, CN60_RS09515, CN60_RS10280, 760843.3.1639_4.peg, 760843.3.1917.peg, CN60_RS07005, CN60_RS07025, CN60_RS09735

Subsystem: NAD metabolism